Cysteine and methionine metabolism in Sulfurospirillum deleyianum (strain ATCC 51133 / DSM 6946 / 5175)
Subsystem of Path2Models BMID000000140377, a genome-scale metabolic model of Sulfurospirillum deleyianum (strain ATCC 51133 / DSM 6946 / 5175). It holds 30 reactions and 33 genes.
The model assigns no subsystems; reactions are grouped by the KEGG pathway of their KEGG reaction, so a group may be only a fragment of its pathway. Arrows are two-way because the pipeline did not curate directions.

1. ATP:L-aspartate 4-phosphotransferase, EC 2.7.2.4
   ATP + L-aspartate(1-) ⇌ 4-phosphonato-L-aspartic acid(2-) + ADP  (intracellular)
   Genes: Sdel_1377 or MetaCyc_GHVA_1408_MONOMER
   KEGG R00480

2. L-Aspartate-4-semialdehyde:NADP+ oxidoreductase (phosphorylating), EC 1.2.1.11
   H(+) + 4-phosphonato-L-aspartic acid(2-) + NADPH ⇌ L-aspartate 4-semialdehyde + NADP(+) + phosphate  (intracellular)
   Genes: Sdel_0319 or MetaCyc_GHVA_327_MONOMER
   KEGG R02291

3. L-Homoserine:NAD+ oxidoreductase, EC 1.1.1.3
   H(+) + NADH(2-) + L-aspartate 4-semialdehyde ⇌ L-homoserine zwitterion + NAD(+)  (intracellular)
   Genes: Sdel_0169
   KEGG R01773

4. L-homoserine:NADP+ oxidoreductase, EC 1.1.1.3
   H(+) + L-aspartate 4-semialdehyde + NADPH ⇌ L-homoserine zwitterion + NADP(+)  (intracellular)
   Genes: Sdel_0169 or MetaCyc_GHVA_176_MONOMER
   KEGG R01775

5. Acetyl-CoA:L-homoserine O-acetyltransferase, EC 2.3.1.31
   CoA + O-acetyl-L-homoserine zwitterion ⇌ acetyl-CoA(4-) + L-homoserine zwitterion  (intracellular)
   Genes: Sdel_0487 or MetaCyc_GHVA_508_MONOMER
   KEGG R01776

6. acetyl-CoA:L-serine O-acetyltransferase, EC 2.3.1.30
   CoA + O-acetyl-L-serine zwitterion ⇌ acetyl-CoA(4-) + L-serine  (intracellular)
   Genes: Sdel_1290 or MetaCyc_GHVA_1321_MONOMER
   KEGG R00586

7. L-serine hydro-lyase (adding homocysteine; L-cystathionine-forming), EC 4.2.1.22
   H2O + L-cystathionine dizwitterion ⇌ homocysteine zwitterion + L-serine  (intracellular)
   Genes: MetaCyc_GHVA_1363_MONOMER
   KEGG R01290

8. 5-Methyltetrahydrofolate:L-homocysteine S-methyltransferase, EC 2.1.1.13, 2.1.1.14
   L-methionine zwitterion + (6S)-5,6,7,8-tetrahydrofolate ⇌ homocysteine zwitterion + 5-methyltetrahydrofolate(2-)  (intracellular)
   Genes: Sdel_1488 or Sdel_0831 or Sdel_1230 or MetaCyc_GHVA_1519_MONOMER
   KEGG R00946

9. L-cystathionine L-homocysteine-lyase (deaminating; pyruvate-forming), EC 4.4.1.8
   H2O + L-cystathionine dizwitterion ⇌ homocysteine zwitterion + NH4(+) + pyruvate  (intracellular)
   Genes: Sdel_1447
   KEGG R01286

10. 5-Methyltetrahydropteroyltri-L-glutamate:L-homocysteine S-methyltransferase, EC 2.1.1.14
   homocysteine zwitterion + 5-methyltetrahydropteroyltri-L-glutamate(4-) ⇌ tetrahydropteroyltri-L-glutamate(4-) + L-methionine zwitterion  (intracellular)
   Genes: Sdel_0831 or Sdel_1230 or Sdel_1488 or MetaCyc_GHVA_1519_MONOMER or MetaCyc_GHVA_856_MONOMER
   KEGG R04405

11. ATP:L-methionine S-adenosyltransferase, EC 2.5.1.6
   H2O + ATP + L-methionine zwitterion ⇌ diphosphate(3-) + S-adenosyl-L-methionine + phosphate  (intracellular)
   Genes: Sdel_1624 or MetaCyc_GHVA_1655_MONOMER
   KEGG R00177

12. S-Adenosyl-L-methionine:DNA (cytosine-5-)-methyltransferase, EC 2.1.1.37
   H(+) + a DNA 5-methylcytosine + S-adenosyl-L-homocysteine ⇌ DNA-Cytosines + S-adenosyl-L-methionine  (intracellular)
   Genes: Sdel_1722 or Sdel_2012 or MetaCyc_GHVA_1764_MONOMER or MetaCyc_GHVA_2057_MONOMER
   KEGG R04858

13. S-Adenosyl-L-methionine:L-homocysteine S-methyltransferase, EC 2.1.1.-, 2.1.1.10
   H(+) + S-adenosyl-L-homocysteine + L-methionine zwitterion ⇌ homocysteine zwitterion + S-adenosyl-L-methionine  (intracellular)
   Genes: Sdel_1230 or Sdel_0831 or Sdel_1488 or MetaCyc_GHVA_1260_MONOMER
   KEGG R00650

14. S-(5-deoxy-D-ribos-5-yl)-L-homocysteine homocysteine-lyase [(4S)-4,5-dihydroxypentan-2,3-dione-forming], EC 4.4.1.21
   homocysteine zwitterion + (S)-4,5-dihydroxypentane-2,3-dione ⇌ S-(5-deoxy-D-ribos-5-yl)-L-homocysteine zwitterion  (intracellular)
   Genes: Sdel_1890 or MetaCyc_GHVA_1934_MONOMER
   KEGG R01291

15. S-Adenosyl-L-homocysteine homocysteinylribohydrolase, EC 3.2.2.9
   adenine + S-(5-deoxy-D-ribos-5-yl)-L-homocysteine zwitterion ⇌ S-adenosyl-L-homocysteine + H2O  (intracellular)
   Genes: Sdel_0526 or MetaCyc_GHVA_547_MONOMER
   KEGG R00194

16. O-acetyl-L-homoserine:hydrogen sulfide S-(3-amino-3-carboxypropyl)transferase, EC 2.5.1.49, 4.2.99.10, 4.2.99.8
   O-acetyl-L-homoserine zwitterion + hydrogen sulfide ⇌ homocysteine zwitterion + acetate  (intracellular)
   Genes: Sdel_1330 or MetaCyc_GHVA_1519_MONOMER or MetaCyc_GHVA_1361_MONOMER
   KEGG R01287

17. O3-acetyl-L-serine:hydrogen-sulfide 2-amino-2-carboxyethyltransferase, EC 2.5.1.47, 2.5.1.49, 2.5.1.65, 4.2.99.8
   acetate + L-cysteine zwitterion ⇌ O-acetyl-L-serine zwitterion + hydrogen sulfide  (intracellular)
   Genes: Sdel_1332 or MetaCyc_GHVA_1363_MONOMER
   KEGG R00897

18. O3-Acetyl-L-serine acetate-lyase (adding hydrogen sulfide), EC 2.5.1.47, 2.5.1.48
   H(+) + S-sulfo-L-cysteine + acetate ⇌ trioxidosulfanidosulfate(1-) + O-acetyl-L-serine zwitterion  (intracellular)
   Genes: MetaCyc_GHVA_1363_MONOMER
   KEGG R03132

19. O-acetyl-L-homoserine acetate-lyase (L-homocysteine forming), EC 2.5.1.49
   H(+) + thioredoxin + trioxidosulfanidosulfate(1-) + O-acetyl-L-homoserine zwitterion ⇌ homocysteine zwitterion + thioredoxin disulfide + acetate + HSO(3)(-)  (intracellular)
   Genes: Sdel_1330
   KEGG R02026

20. Trimethylaminoacetate:L-homosysteine S-methyltransferase, EC 2.1.1.5
   homocysteine zwitterion + betaine ⇌ N,N-dimethylglycine zwitterion + L-methionine zwitterion  (intracellular)
   Genes: Sdel_0831 or Sdel_1230 or Sdel_1488
   KEGG R02821

21. L-Cysteine hydrogen-sulfide-lyase (deaminating; pyruvate-forming), EC 4.1.99.1, 4.4.1.1, 4.4.1.8
   H2O + L-cysteine zwitterion ⇌ H(+) + NH4(+) + pyruvate + hydrogen sulfide  (intracellular)
   Genes: Sdel_1447
   KEGG R00782

22. L-Cystine L-Cysteine-lyase (deaminating), EC 4.4.1.1, 4.4.1.8
   H2O + L-cystine zwitterion ⇌ NH4(+) + pyruvate + 3-disulfanyl-L-alanine zwitterion  (intracellular)
   Genes: Sdel_1447
   KEGG R02408

23. L-cystathionine cysteine-lyase (deaminating; 2-oxobutanoate-forming), EC 4.4.1.1
   H2O + L-cystathionine dizwitterion ⇌ NH4(+) + 2-oxobutanoate + L-cysteine zwitterion  (intracellular)
   Genes: MetaCyc_GHVA_1363_MONOMER
   KEGG R01001

24. L-cysteine:2-oxoglutarate aminotransferase, EC 2.6.1.1
   2-oxoglutarate + L-cysteine zwitterion ⇌ 3-mercaptopyruvate + glutamate(1-)  (intracellular)
   Genes: Sdel_1291
   KEGG R00896

25. 3-Mercaptolactate:NAD+ oxidoreductase, EC 1.1.1.27
   H(+) + NADH(2-) + 3-mercaptopyruvate ⇌ NAD(+) + 3-Mercaptolactate  (intracellular)
   Genes: Sdel_0325
   KEGG R03104

26. L-Cysteine:2-oxoglutarate aminotransferase, EC 2.6.1.1, 2.6.1.3
   2-oxoglutarate + L-cysteine zwitterion ⇌ 3-mercaptopyruvate + L-glutamate  (intracellular)
   Genes: Sdel_1291
   KEGG R00895

27. L-cysteate:2-oxoglutarate aminotransferase, EC 2.6.1.1
   2-oxoglutarate + L-cysteate(1-) ⇌ 3-sulfonatopyruvate(2-) + L-glutamate  (intracellular)
   Genes: Sdel_1291
   KEGG R02433

28. 3-sulfino-L-alanine:2-oxoglutarate aminotransferase, EC 2.6.1.-, 2.6.1.1
   2-oxoglutarate + 3-sulfino-L-alanine ⇌ 3-sulfinyl-pyruvate + L-glutamate  (intracellular)
   Genes: Sdel_1291
   KEGG R02619

29. Methylthioadenosine methylthioribohydrolase, EC 3.2.2.16, 3.2.2.9
   adenine + 5-S-methyl-5-thio-alpha-D-ribofuranose ⇌ 5'-S-methyl-5'-thioadenosine + H2O  (intracellular)
   Genes: Sdel_0526
   KEGG R01401

30. 5-Methylthio-5-deoxy-D-ribose-1-phosphate ketol-isomerase, EC 5.3.1.23
   S-methyl-5-thio-alpha-D-ribose 1-phosphate(2-) ⇌ S-methyl-5-thio-D-ribulose 1-phosphate(2-)  (intracellular)
   KEGG R04420

Genes: Sdel_1377, MetaCyc_GHVA_1408_MONOMER, Sdel_0319, MetaCyc_GHVA_327_MONOMER, Sdel_0169, MetaCyc_GHVA_176_MONOMER, Sdel_0526, Sdel_1488, Sdel_0831, Sdel_1230, MetaCyc_GHVA_1519_MONOMER, Sdel_1447, MetaCyc_GHVA_856_MONOMER, Sdel_1624, MetaCyc_GHVA_1655_MONOMER, Sdel_1722, Sdel_2012, MetaCyc_GHVA_1764_MONOMER, MetaCyc_GHVA_2057_MONOMER, MetaCyc_GHVA_1260_MONOMER, Sdel_1890, MetaCyc_GHVA_1934_MONOMER, MetaCyc_GHVA_547_MONOMER, Sdel_1332, MetaCyc_GHVA_1363_MONOMER, Sdel_1290, MetaCyc_GHVA_1321_MONOMER, Sdel_1291, Sdel_0325, Sdel_0487, MetaCyc_GHVA_508_MONOMER, Sdel_1330, MetaCyc_GHVA_1361_MONOMER